One subsystem of AGORA2 Bacillus cereus VD115, a genome-scale metabolic model of Bacillus cereus VD115, version 2.01: 78 reactions and 81 genes.

reaction | equation | compartment | EC | gene rule | PMID
2,3-Cyclic UMP 3-nucleotidohydrolase | 2,3-cyclic UMP(1-) + H2O -> 3-UMP(2-) + H+ | cytosol | 3.1.4.16 | IIO_RS11245 or WP_000748629.1 or IIO_RS06885 or IIO_RS04250 or WP_001075291.1 or WP_001171064.1 | -
2,3-Cyclic CMP 3-nucleotidohydrolase | 2,3-Cyclic CMP + H2O -> 3-cmp + H+ | cytosol | 3.1.4.16 | IIO_RS11245 or IIO_RS06885 or WP_000748629.1 or IIO_RS04250 or WP_001075291.1 or WP_001171064.1 | -
2,3-Cyclic AMP 3-nucleotidohydrolase | 2,3-Cyclic AMP + H2O -> 3-AMP(2-) + H+ | cytosol | 3.1.4.16 | IIO_RS04250 or WP_000748629.1 or IIO_RS06885 or WP_001075291.1 or WP_001171064.1 or IIO_RS11245 | -
2,3-Cyclic GMP 3-nucleotidohydrolase | 2,3-Cyclic GMP + H2O -> 3-GMP + H+ | cytosol | 3.1.4.16 | IIO_RS11245 or WP_000748629.1 or IIO_RS06885 or IIO_RS04250 or WP_001171064.1 or WP_001075291.1 | -
Adenylate Kinase | AMP + ATP <-> 2 ADP | cytosol | 2.7.4.3 | 1053230.3.5667_17.peg | -
Adentylate Kinase (GTP) | AMP + GTP <-> ADP + GDP | cytosol | 2.7.4.10, 2.7.4.4 | 1053230.3.5667_17.peg | -
Adenylate Cyclase | ATP -> 3,5-cyclic AMP(1-) + Diphosphate | cytosol | 4.6.1.1 | IIO_RS19095 or IIO_RS19095 | -
ADPribose Diphosphatase | ADPribose + H2O -> AMP + 2 H+ + alpha-D-Ribose 5-phosphate | cytosol | 3.6.1.13 | WP_000544075.1 or WP_033666850.1 or IIO_RS04390 or WP_000067048.1 | -
3, 5-Bisphosphate Nucleotidase | H2O + adenosine 3,5-bismonophosphate(4-) -> AMP + phosphate | cytosol | 3.1.3.7, 3.1.3.97 | - | -
ATPcytidine 5-Phosphotransferase | ATP + Cytidine -> ADP + CMP + H+ | cytosol | 2.7.1.213, 2.7.1.48 | IIO_RS02980 or (WP_000537080.1 or IIO_RS09895 or IIO_RS09670 or WP_000621023.1 or WP_000107739.1) | -
cytidine kinase (GTP) | Cytidine + GTP -> CMP + GDP + H+ | cytosol | 2.7.1.213, 2.7.1.48 | IIO_RS02980 or (WP_000537080.1 or IIO_RS09895 or IIO_RS09670 or WP_000621023.1 or WP_000107739.1) | -
Cytidylate Kinase (CMP) | ATP + CMP <-> ADP + CDP | cytosol | 2.7.4.14, 2.7.4.25 | IIO_RS17585 or WP_000361258.1 | -
adenylate kinase (CTP) | AMP + CTP <-> ADP + CDP | cytosol | - | 1053230.3.5667_17.peg | -
Nucleoside-Diphosphate Kinase (ATP:CDP) | ATP + CDP <-> ADP + CTP | cytosol | 2.7.4.6 | IIO_RS17495 or WP_000415890.1 | -
ribonucleoside-triphosphate reductase (CTP) | CTP + Reduced thioredoxin -> dCTP + H2O + Oxidized thioredoxin | cytosol | 1.17.4.2 | IIO_RS07340 or WP_000941438.1 | -
adenylate kinase (dCTP) | AMP + dCTP <-> ADP + dCDP | cytosol | - | 1053230.3.5667_17.peg | -
Cytidylate Kinase (dCMP) | ATP + dCMP <-> ADP + dCDP | cytosol | 2.7.4.13, 2.7.4.14, 2.7.4.25 | IIO_RS17585 or WP_000361258.1 | -
Nucleoside-Diphosphate Kinase (ATP:dCDP) | ATP + dCDP <-> ADP + dCTP | cytosol | 2.7.4.6 | IIO_RS17495 or WP_000415890.1 | -
Ribonucleoside-Diphosphate Reductase (CDP) | CDP + Reduced thioredoxin -> dCDP + H2O + Oxidized thioredoxin | cytosol | 1.17.4.1 | IIO_RS18335 and IIO_RS18320 and unknown gene | -
Deoxyuridine Kinase (ATP:Deoxyuridine) | ATP + Deoxyuridine -> ADP + dUMP + H+ | cytosol | 2.7.1.145, 2.7.1.21 | (WP_000280854.1 or IIO_RS21210) or (WP_000548764.1 or WP_000380520.1) | -
Thymidylate Synthase | dUMP + 5,10-Methylenetetrahydrofolate -> 7,8-Dihydrofolate + dTMP | cytosol | 2.1.1.45 | 1053230.3.2876_20.peg | -
DTMP Kinase | ATP + dTMP -> ADP + dTDP | cytosol | 2.7.4.12, 2.7.4.13, 2.7.4.9 | IIO_RS20235 or WP_000677213.1 | -
adenylate kinase (dTTP) | AMP + dTTP <-> ADP + dTDP | cytosol | - | 1053230.3.5667_17.peg | -
Nucleoside-Diphosphate Kinase (ATP:dTDP) | ATP + dTDP <-> ADP + dTTP | cytosol | 2.7.4.6 | IIO_RS17495 or WP_000415890.1 | -
ATP:dUMP Phosphotransferase | ATP + dUMP <-> ADP + dUDP | cytosol | 3.2.1.18 | (IIO_RS05865 or WP_001257739.1) or WP_000677213.1 | -
adenylate kinase (dUTP) | AMP + dUTP <-> ADP + dUDP | cytosol | - | 1053230.3.5667_17.peg | -
Nucleoside-Diphosphate Kinase (ATP:dUDP) | ATP + dUDP <-> ADP + dUTP | cytosol | 2.7.4.6 | IIO_RS17495 or WP_000415890.1 | -
Deoxyuridine Phosphorylase | Deoxyuridine + phosphate <-> 2-Deoxy-D-ribose 1-phosphate + uracil | cytosol | 2.4.2.1, 2.4.2.2, 2.4.2.3, 2.4.2.4 | (IIO_RS17750 or IIO_RS23090 or IIO_RS04430) or (WP_002175794.1 or IIO_RS04435 or WP_001243091.1 or IIO_RS15995) or (WP_001078444.1 or WP_000110704.1) | -
Inosine hydrolase | H2O + Inosine -> Hypoxanthine + D-ribose | cytosol | 3.2.2.8 | (IIO_RS10480 or IIO_RS11515 or IIO_RS13185 or IIO_RS07600 or WP_001125023.1 or WP_001223692.1 or IIO_RS22240) or WP_001114493.1 | -
Hypoxanthine:Oxygen Oxidoreductase | H2O + Hypoxanthine + O2 -> Hydrogen peroxide + Xanthine | cytosol | 1.17.3.2 | WP_000941438.1 | -
Purine-Nucleoside Phosphorylase (Xanthosine) | phosphate + xanthosine <-> alpha-D-Ribose 1-phosphate + Xanthine | cytosol | 2.4.2.-, 2.4.2.1 | (IIO_RS17750 or IIO_RS23090 or IIO_RS04430) or (WP_000110704.1 or WP_001078444.1) | -
Purine-Nucleoside Phosphorylase (Adenosine) | Adenosine + phosphate <-> Adenine + alpha-D-Ribose 1-phosphate | cytosol | 2.4.2.1 | (IIO_RS04430 or IIO_RS17750 or IIO_RS23090) or (WP_000110704.1 or WP_001078444.1) | -
adenine deaminase | Adenine + H2O + H+ -> Hypoxanthine + Ammonium | cytosol | 3.5.4.2 | IIO_RS09825 or WP_000437103.1 | -
Nucleoside-Diphosphate Kinase (ATP:GDP) | ATP + GDP <-> ADP + GTP | cytosol | 2.7.4.6 | IIO_RS17495 or WP_000415890.1 | -
Nucleoside-Diphosphate Kinase (ATP:DIDP) | ATP + dIDP <-> ADP + dITP(4-) | cytosol | 2.7.4.6 | WP_000415890.1 | -
Nucleoside-Diphosphate Kinase (ATP:UDP) | ATP + UDP <-> ADP + UTP | cytosol | 2.7.4.6 | 1053230.3.3606_16.peg | -
CTP Synthase (NH3) | ATP + Ammonium + UTP -> ADP + CTP + 2 H+ + phosphate | cytosol | 6.3.4.2 | (WP_000853586.1 or IIO_RS21170) or (WP_000412319.1 or IIO_RS01570) | -
UTPcytidine 5-phosphotransferase | Cytidine + UTP -> CMP + H+ + UDP | cytosol | 2.7.1.48 | IIO_RS02980 or (WP_000107739.1 or WP_000621023.1 or IIO_RS09670 or IIO_RS09895 or WP_000537080.1) | -
ribonucleoside-triphosphate reductase (UTP) | Reduced thioredoxin + UTP -> dUTP + H2O + Oxidized thioredoxin | cytosol | 1.17.4.2 | IIO_RS07340 or WP_000941438.1 | -
Uridine triphosphate:AMP phosphotransferase | AMP + UTP <-> ADP + UDP | cytosol | 2.7.4.10 | 1053230.3.5667_17.peg | -
ATP:nucleoside-phosphate phosphotransferase | ATP + Nucleoside phosphate <-> ADP + Nucleoside diphosphate | cytosol | - | IIO_RS05865 or WP_001257739.1 | -
NTP phosphohydrolase | H2O + Nucleoside triphosphate <-> H+ + Nucleoside diphosphate + phosphate | cytosol | - | WP_000815932.1 | -
5-Nucleotidase (AMP) | AMP + H2O -> Adenosine + phosphate | cytosol | 3.1.3.5 | IIO_RS04360 or IIO_RS09420 or IIO_RS24480 | -
Adenosine Kinase | Adenosine + ATP -> ADP + AMP + H+ | cytosol | 2.7.1.20, 2.7.1.74 | WP_000219289.1 or IIO_RS01815 | -
Ribonucleoside-Diphosphate Reductase (ADP) | ADP + Reduced thioredoxin -> dADP + H2O + Oxidized thioredoxin | cytosol | 1.17.4.1 | IIO_RS18335 and IIO_RS18320 and unknown gene | -
adenylate kinase (dATP) | AMP + dATP <-> ADP + dADP | cytosol | - | 1053230.3.5667_17.peg | -
guanylate kinase (GMPdATP) | dATP + GMP <-> dADP + GDP | cytosol | 2.7.4.8 | WP_001257739.1 or IIO_RS05865 | -
Nucleoside-Diphosphate Kinase (ATP:dADP) | ATP + dADP <-> ADP + dATP | cytosol | 2.7.4.6 | IIO_RS17495 or WP_000415890.1 | -
ATP:AMP Phosphotransferase Ec:2.7.4.11 | ATP + dAMP(2-) <-> ADP + dADP | cytosol | 2.7.4.11 | IIO_RS27650 or WP_001048990.1 | -
Ribonucleoside-Diphosphate Reductase (GDP) | GDP + Reduced thioredoxin -> dGDP + H2O + Oxidized thioredoxin | cytosol | 1.17.4.1 | IIO_RS18335 and IIO_RS18320 and unknown gene | -
adenylate kinase (dGTP) | AMP + dGTP <-> ADP + dGDP | cytosol | - | 1053230.3.5667_17.peg | -
Deoxyguanylate Kinase (dGMP:ATP) | ATP + dGMP <-> ADP + dGDP | cytosol | 2.7.4.12, 2.7.4.13, 2.7.4.8 | (IIO_RS05865 or WP_001257739.1) or (IIO_RS05865 or WP_001257739.1) | -
Nucleoside-Diphosphate Kinase (ATP:dGDP) | ATP + dGDP <-> ADP + dGTP | cytosol | 2.7.4.6 | IIO_RS17495 or WP_000415890.1 | -
Nucleoside triphosphate tripolyhydrolase | dGTP + H2O -> Deoxyguanosine + triphosphate(5-) | cytosol | 3.1.5.1 | IIO_RS10705 | -
ATP:Deoxyguanosine 5-Phosphotransferase | ATP + Deoxyguanosine -> ADP + dGMP + H+ | cytosol | 2.7.1.113 | ((IIO_RS20305 or WP_000148220.1 or IIO_RS20300) and (IIO_RS20300 or IIO_RS20305)) or (IIO_RS20300 or IIO_RS20305 or WP_000148220.1) | -
5-Nucleotidase (dGMP) | dGMP + H2O -> Deoxyguanosine + phosphate | cytosol | 3.1.3.5, 3.1.3.89 | IIO_RS09420 or IIO_RS04360 or IIO_RS24480 | -
adenylate kinase (Inorganic triphosphate) | AMP + triphosphate(5-) <-> ADP + Diphosphate | cytosol | 2.7.4.3 | IIO_RS27650 or WP_001048990.1 | -
Ribonucleoside-Diphosphate Reductase (UDP) | Reduced thioredoxin + UDP -> dUDP + H2O + Oxidized thioredoxin | cytosol | 1.17.4.1 | unknown gene and IIO_RS18320 and IIO_RS18335 | -
ribonucleoside-triphosphate reductase (ATP) | ATP + Reduced thioredoxin -> dATP + H2O + Oxidized thioredoxin | cytosol | 1.17.4.2 | IIO_RS07340 or WP_000941438.1 | -
ribonucleoside-triphosphate reductase (GTP) | GTP + Reduced thioredoxin -> dGTP + H2O + Oxidized thioredoxin | cytosol | 1.17.4.2 | IIO_RS07340 or WP_000941438.1 | -
Sulfate Adenylyltransferase | ATP + H+ + sulfate -> 5-adenylyl sulfate(2-) + Diphosphate | cytosol | 2.7.7.4 | 1053230.3.5732_4.peg or 1053230.3.5734_11.peg | -
Adenylyl-Sulfate Kinase | 5-adenylyl sulfate(2-) + ATP -> ADP + H+ + Phosphoadenosine phosphosulfate | cytosol | 2.7.1.25 | 1053230.3.2412.peg or 1053230.3.3698.peg | -
Thymidine Kinase (ATP:Thymidine) | ATP + Thymidine -> ADP + dTMP + H+ | cytosol | 2.7.1.145, 2.7.1.21 | (WP_000280854.1 or IIO_RS21210) or (WP_000548764.1 or WP_000380520.1) | -
UMP Kinase | ATP + UMP <-> ADP + UDP | cytosol | 2.7.4.14, 2.7.4.22, 2.7.4.4 | (IIO_RS27650 or WP_001048990.1) or (WP_001257739.1 or IIO_RS05865) | -
Adenylosuccinate Synthase | L-aspartate + GTP + IMP -> N6-(1,2-Dicarboxyethyl)-AMP + GDP + 2 H+ + phosphate | cytosol | 6.3.4.4 | 1053230.3.4215.peg | -
ITPcytidine 5-phosphotransferase | Cytidine + ITP(3-) -> CMP + H+ + IDP(3-) | cytosol | 2.7.4.14 | WP_000361258.1 or IIO_RS17585 | -
Nucleoside-Diphosphate Kinase (ATP:IDP) | ATP + IDP(3-) <-> ADP + ITP(3-) | cytosol | 2.7.4.6 | IIO_RS17495 or WP_000415890.1 | -
Deoxyadenosine Kinase | ATP + 2-deoxyadenosine -> ADP + dAMP(2-) + H+ | cytosol | 2.7.1.145, 2.7.1.74, 2.7.1.76 | (WP_000148220.1 or IIO_RS20305 or IIO_RS20300) and (IIO_RS20305 or IIO_RS20300) | -
5-Nucleotidase (dAMP) | dAMP(2-) + H2O -> 2-deoxyadenosine + phosphate | cytosol | 3.1.3.5, 3.1.3.89 | IIO_RS24480 or IIO_RS09420 or IIO_RS04360 | -
Guanylate Kinase (GMP:ATP) | ATP + GMP <-> ADP + GDP | cytosol | 2.7.4.8 | (WP_001257739.1 or IIO_RS05865) or (WP_001257739.1 or IIO_RS05865) | -
GMP Reductase | GMP + 2 H+ + NADPH -> IMP + NADP+ + Ammonium | cytosol | 1.7.1.7 | 1053230.3.4226.peg | -
IMP Dehydrogenase | H2O + IMP + NAD+ -> H+ + NADH + Xanthosine 5-phosphate | cytosol | 1.1.1.205 | 1053230.3.5530_19.peg | -
GMP Synthase | ATP + L-glutamine + H2O + Xanthosine 5-phosphate -> AMP + L-glutamate + GMP + 2 H+ + Diphosphate | cytosol | 6.3.5.2 | 1053230.3.4185_17.peg | -
5-Nucleotidase (GMP) | GMP + H2O -> Guanosine + phosphate | cytosol | 3.1.3.5 | IIO_RS24480 or IIO_RS09420 or IIO_RS04360 | -
Guanosine ribohydrolase | Guanosine + H2O -> Guanine + D-ribose | cytosol | 3.2.2.1 | IIO_RS11515 or IIO_RS10480 or IIO_RS22240 or WP_001125023.1 or WP_001223692.1 or IIO_RS07600 or IIO_RS13185 | -
Guanosine Aminohydrolase | Guanosine + H2O + H+ <-> Ammonium + xanthosine | cytosol | 3.5.4.15 | IIO_RS18005 or WP_000803970.1 | -
Xanthosine hydrolase | H2O + xanthosine -> D-ribose + Xanthine | cytosol | 3.2.2.8 | IIO_RS11515 or IIO_RS10480 or WP_001125023.1 or WP_001223692.1 or IIO_RS07600 or IIO_RS22240 or IIO_RS13185 | -
5-Nucleotidase (XMP) | H2O + Xanthosine 5-phosphate -> phosphate + xanthosine | cytosol | 3.1.3.5 | IIO_RS04360 or IIO_RS09420 or IIO_RS24480 | -

Genes: IIO_RS11245, WP_000748629.1, IIO_RS06885, IIO_RS04250, WP_001075291.1, WP_001171064.1, IIO_RS09825, WP_000437103.1, 1053230.3.5667_17.peg, IIO_RS27650, WP_001048990.1, IIO_RS19095, WP_000219289.1, IIO_RS01815, WP_000544075.1, WP_033666850.1, IIO_RS04390, WP_000067048.1, 1053230.3.2412.peg, 1053230.3.3698.peg, 1053230.3.4215.peg, WP_000853586.1, IIO_RS21170, WP_000412319.1, IIO_RS01570, IIO_RS02980, WP_000537080.1, IIO_RS09895, IIO_RS09670, WP_000621023.1, WP_000107739.1, WP_000361258.1, IIO_RS17585, WP_000148220.1, IIO_RS20305, IIO_RS20300, IIO_RS05865, WP_001257739.1, IIO_RS20235, WP_000677213.1, WP_000280854.1, IIO_RS21210, WP_000548764.1, WP_000380520.1, IIO_RS17750, IIO_RS23090, IIO_RS04430, WP_002175794.1, IIO_RS04435, WP_001243091.1, IIO_RS15995, WP_001078444.1, WP_000110704.1, 1053230.3.4226.peg, 1053230.3.4185_17.peg, IIO_RS11515, IIO_RS10480, IIO_RS22240, WP_001125023.1, WP_001223692.1, IIO_RS07600, IIO_RS13185, 1053230.3.5530_19.peg, WP_001114493.1, IIO_RS17495, WP_000415890.1, 1053230.3.3606_16.peg, IIO_RS04360, IIO_RS09420, IIO_RS24480, WP_000815932.1, IIO_RS10705, IIO_RS18335, IIO_RS18320, IIO_RS07340, WP_000941438.1, 1053230.3.5732_4.peg, 1053230.3.5734_11.peg, 1053230.3.2876_20.peg, IIO_RS18005, WP_000803970.1

Subsystem: Nucleotide interconversion